AGORA2 Anaerostipes hadrus DSM 3319: Lysine metabolism
Organism: Anaerostipes hadrus DSM 3319
9 reactions and 9 genes.

1. 4-hydroxy-tetrahydrodipicolinate synthase (4HTHDS)
   L-Aspartate 4-semialdehyde + Pyruvate <=> 4-hydroxy-tetrahydrodipicolinate + H2O + H+  (cytosol)
   Genes: 649757.3.2371.peg

2. 4-hydroxy-tetrahydrodipicolinate reductase (4HTHDR)
   4-hydroxy-tetrahydrodipicolinate + H+ + NADH <=> H2O + NAD+ + 2,3,4,5-Tetrahydrodipicolinate  (cytosol)
   Genes: 649757.3.2372.peg

3. Acetyl-L,L-diaminopimelate aminotransferase (ACEDIPIT), EC 2.6.1.-
   2-Oxoglutarate + N6-Acetyl-LL-2,6-diaminoheptanedioate <=> N Acetyl L 2 amino 6 oxopimelate + L-glutamate  (cytosol)
   Genes: 649757.3.2609.peg

4. N-acetyl-L,L-diaminopimelate deacetylase (DAPDA), EC 3.5.1.47
   H2O + N6-Acetyl-LL-2,6-diaminoheptanedioate <=> LL-2,6-Diaminoheptanedioate + Acetate  (cytosol)
   Genes: 649757.3.188_17.peg

5. diaminopimelate epimerase (DAPE), EC 5.1.1.7
   LL-2,6-Diaminoheptanedioate <=> meso-2,6-Diaminoheptanedioate  (cytosol)
   Genes: 649757.3.912.peg

6. dihydrodipicolinate synthase (DHDPS), EC 4.3.3.7
   L-Aspartate 4-semialdehyde + Pyruvate => 2,3-Dihydrodipicolinate + 2 H2O + H+  (cytosol)
   Genes: 649757.3.peg.2371

7. dihydrodipicolinate reductase (NADPH) (DHDPRy), EC 1.3.1.26
   2,3-Dihydrodipicolinate + H+ + NADPH => NADP+ + 2,3,4,5-Tetrahydrodipicolinate  (cytosol)
   Genes: 649757.3.peg.2372

8. L-2-Amino-6-oxopimelate conversion to 2,3,4,5-Tetrahydrodipicolinate (spontaneous) (L2A6ODs)
   L-2-Amino-6-oxopimelate => H2O + H+ + 2,3,4,5-Tetrahydrodipicolinate  (cytosol)
   Genes: 649757.3.2343_12.peg

9. lysine decarboxylase (LYSDC), EC 4.1.1.18
   H+ + L-lysine => 1,5-Diaminopentane + CO2  (cytosol)
   Genes: g.32259.CDS.1714